One subsystem of JX_bin_40_pep (JianfengLiu1/Biohydrogen_GEMs_iMeta), a genome-scale metabolic model of an organism or community that the file does not name: 3 reactions and 3 genes.
The model file names no subsystems; reactions are grouped by the subsystem or pathway that their identifiers have in BiGG, VMH, KEGG or MetaCyc, so a group may be only a fragment of its pathway.

1. B-ketoacyl synthetase (octadecanoate), EC 2.3.1.41
   Acetyl-CoA + 23 H+ + 8 Malonyl CoA + 16 NADPH -> 8 CO2 + 9 CoA + 7 H2O + 16 NADP+ + Octadecanoate (n-C18:0)  (cytosol)
   Genes: (JX_bin_40_GM000076 and JX_bin_40_GM000928) or (JX_bin_40_GM000076 and JX_bin_40_GM000077 and JX_bin_40_GM000928)

2. B-ketoacyl synthetase (n-C18:1)
   Acetyl-CoA + 22 H+ + 8 Malonyl CoA + 15 NADPH -> 8 CO2 + 9 CoA + 7 H2O + 15 NADP+ + Octadecenoate (n-C18:1)  (cytosol)
   Genes: (JX_bin_40_GM000076 and JX_bin_40_GM000928) or (JX_bin_40_GM000076 and JX_bin_40_GM000077 and JX_bin_40_GM000928)

3. B-ketoacyl synthetase (n-C16:1)
   Acetyl-CoA + 19 H+ + 7 Malonyl CoA + 13 NADPH -> 7 CO2 + 8 CoA + 6 H2O + Hexadecenoate (n-C16:1) + 13 NADP+  (cytosol)
   Genes: (JX_bin_40_GM000076 and JX_bin_40_GM000928) or (JX_bin_40_GM000076 and JX_bin_40_GM000077 and JX_bin_40_GM000928)

Genes: JX_bin_40_GM000076, JX_bin_40_GM000928, JX_bin_40_GM000077

Subsystem: Fatty acid synthesis